Path2Models BMID000000141698: Glycerolipid metabolism
Organism: Haemophilus influenzae F3031
4 reactions and 7 genes.
The model assigns no subsystems; reactions are grouped by the KEGG pathway of their KEGG reaction, so a group may be only a fragment of its pathway. Arrows are two-way because the pipeline did not curate directions.

reaction | equation | compartment | EC | gene rule | PMID
acyl-CoA:1-acyl-sn-glycerol-3-phosphate 2-O-acyltransferase | a 1,2-diacylglycerol-3-phosphate + CoA <=> 1-acyl-sn-glycerol 3-phosphate + acyl-CoA | intracellular | 2.3.1.51 | HIBPF15750 or MetaCyc_GJN7_1423_MONOMER | -
acyl-CoA:sn-glycerol-3-phosphate 1-O-acyltransferase | CoA + 1-acyl-sn-glycerol 3-phosphate <=> acyl-CoA + sn-glycerol 3-phosphate(2-) | intracellular | 2.3.1.15 | HIBPF02100 or HIBPF15610 or MetaCyc_GJN7_1411_MONOMER | -
ATP:1,2-diacylglycerol 3-phosphotransferase | H(+) + a 1,2-diacylglycerol-3-phosphate + ADP <=> ATP + 1,2-diacyl-sn-glycerol | intracellular | 2.7.1.107 | HIBPF02850 or MetaCyc_GJN7_271_MONOMER | -
1,2-diacyl-sn-glycerol 3-phosphate phosphohydrolase | 1,2-diacyl-sn-glycerol + phosphate <=> a 1,2-diacylglycerol-3-phosphate + H2O | intracellular | 3.1.3.4, 3.1.3.81 | HIBPF02850 | -

Genes: HIBPF15750, MetaCyc_GJN7_1423_MONOMER, HIBPF02100, HIBPF15610, MetaCyc_GJN7_1411_MONOMER, HIBPF02850, MetaCyc_GJN7_271_MONOMER